Cardiolipin Biosynthesis CL(22:5(4Z,7Z,10Z,13Z,16Z)/18:2(9Z,12Z)/18:2(9Z,12Z)/20:5(5Z,8Z,11Z,14Z,17Z)) (SMP0243306)

Organism: Homo sapiens
Category: Metabolite Pathway / Metabolic

Description
Cardiolipin (CL) is an important component of the inner mitochondrial membrane where it constitutes about 20% of the total lipid composition. It is essential for the optimal function of numerous enzymes that are involved in mitochondrial energy metabolism (Wikipedia). Cardiolipin biosynthesis occurs mainly in the mitochondria, but there also exists an alternative synthesis route for CDP-diacylglycerol that takes place in the endoplasmic reticulum. This second route may supplement this pathway. All membrane-localized enzymes are coloured dark green in the image. First, dihydroxyacetone phosphate (or glycerone phosphate) from glycolysis is used by the cytosolic enzyme glycerol-3-phosphate dehydrogenase [NAD(+)] to synthesize sn-glycerol 3-phosphate. Second, the mitochondrial outer membrane enzyme glycerol-3-phosphate acyltransferase esterifies an acyl-group to the sn-1 position of sn-glycerol 3-phosphate to form 1-acyl-sn-glycerol 3-phosphate (lysophosphatidic acid or LPA). Third, the enzyme 1-acyl-sn-glycerol-3-phosphate acyltransferase converts LPA into phosphatidic acid (PA or 1,2-diacyl-sn-glycerol 3-phosphate) by esterifying an acyl-group to the sn-2 position of the glycerol backbone. PA is then transferred to the inner mitochondrial membrane to continue cardiolipin synthesis. Fourth, magnesium-dependent phosphatidate cytidylyltransferase catalyzes the conversion of PA into CDP-diacylglycerol. Fifth, CDP-diacylglycerol--glycerol-3-phosphate 3-phosphatidyltransferase synthesizes phosphatidylglycerophosphate (PGP). Sixth, phosphatidylglycerophosphatase and protein-tyrosine phosphatase dephosphorylates PGP to form phosphatidylglycerol (PG). Last, cardiolipin synthase catalyzes the synthesis of cardiolipin by transferring a phosphatidyl group from a second CDP-diacylglycerol to PG. It requires a divalent metal cation cofactor.

Proteins
Glycerol-3-phosphate dehydrogenase [NAD(+)], cytoplasmic (GPD1, P21695); 1-Acyl-sn-glycerol-3-phosphate acyltransferase epsilon (AGPAT5, Q9NUQ2); Phosphatidate cytidylyltransferase 2 (CDS2, O95674); CDP-diacylglycerol--glycerol-3-phosphate 3-phosphatidyltransferase, mitochondrial (PGS1, Q32NB8); Phosphatidylglycerophosphatase and protein-tyrosine phosphatase 1 (PTPMT1, Q8WUK0); Cardiolipin synthase (CRLS1, Q9UJA2); Glycerol-3-phosphate acyltransferase

Genes in the diagram
GPAM

Metabolites
CDP-DG(18:2(9Z,12Z)/20:5(5Z,8Z,11Z,14Z,17Z)); CDP-DG(22:5(4Z,7Z,10Z,13Z,16Z)/18:2(9Z,12Z)); Coenzyme A; Cytidine monophosphate; Cytidine triphosphate; Dihydroxyacetone phosphate; Glycerol 3-phosphate; Hydrogen Ion; Linoleoyl-CoA; LysoPA(22:5(4Z,7Z,10Z,13Z,16Z)/0:0); NAD; NADH; Osbondoyl-CoA; PA(22:5(4Z,7Z,10Z,13Z,16Z)/18:2(9Z,12Z)); PG(16:0/16:0); PGP(22:5(4Z,7Z,10Z,13Z,16Z)/18:2(9Z,12Z)); Phosphate; Pyrophosphate; Water

Reactions among these elements
1. Dihydroxyacetone phosphate + NADH => Glycerol 3-phosphate + NAD; enzyme: Glycerol-3-phosphate dehydrogenase [NAD(+)], cytoplasmic (GPD1)
2. Osbondoyl-CoA + Glycerol 3-phosphate => Coenzyme A + LysoPA(22:5(4Z,7Z,10Z,13Z,16Z)/0:0); enzyme: Glycerol-3-phosphate acyltransferase (GPAM)
3. LysoPA(22:5(4Z,7Z,10Z,13Z,16Z)/0:0) + Linoleoyl-CoA => PA(22:5(4Z,7Z,10Z,13Z,16Z)/18:2(9Z,12Z)) + Coenzyme A; enzyme: 1-Acyl-sn-glycerol-3-phosphate acyltransferase epsilon (AGPAT5)
4. Cytidine triphosphate + PA(22:5(4Z,7Z,10Z,13Z,16Z)/18:2(9Z,12Z)) => Pyrophosphate + CDP-DG(22:5(4Z,7Z,10Z,13Z,16Z)/18:2(9Z,12Z)); enzyme: Phosphatidate cytidylyltransferase 2 (CDS2)
5. CDP-DG(22:5(4Z,7Z,10Z,13Z,16Z)/18:2(9Z,12Z)) + Glycerol 3-phosphate => PGP(22:5(4Z,7Z,10Z,13Z,16Z)/18:2(9Z,12Z)) + Cytidine monophosphate; enzyme: CDP-diacylglycerol--glycerol-3-phosphate 3-phosphatidyltransferase, mitochondrial (PGS1)

References
PMID 16678169, PMID 21173190, PMID 22409430, PMID 18238778, PMID 16460752, PMID 24549054, PMID 7772607, PMID 14702039, PMID 17974005